bin6.mdl (vicru93/Community-scale-metabolic-modelling-in-AD): Carbon fixation in photosynthetic organisms
Organism: an organism or community that the file does not name
3 reactions and 14 genes.
The model file names no subsystems; reactions are grouped by the subsystem or pathway that their identifiers have in BiGG, VMH, KEGG or MetaCyc, so a group may be only a fragment of its pathway.

reaction | equation | compartment | EC | gene rule | PMID
rxn01334_c0: Sedoheptulose 1,7-bisphosphate D-glyceraldehyde-3-phosphate-lyase | Sedoheptulose 1,7-bisphosphate <-> Glycerone-phosphate + D-Erythrose4-phosphate | cytosol | 4.1.2.13, 4.1.2.- | bin6.fa_assembly.RAST.CDS.2197_mRNA and bin6.fa_assembly.RAST.CDS.2197 | -
rxn00785_c0: D-Fructose 6-phosphate:D-glyceraldehyde-3-phosphate glycolaldehyde transferase | D-fructose-6-phosphate + Glyceraldehyde3-phosphate <-> D-Xylulose5-phosphate + D-Erythrose4-phosphate | cytosol | 2.2.1.1 | (bin6.fa_assembly.RAST.CDS.1387_mRNA and bin6.fa_assembly.RAST.CDS.105_mRNA and bin6.fa_assembly.RAST.CDS.309 and bin6.fa_assembly.RAST.CDS.1387 and bin6.fa_assembly.RAST.CDS.309_mRNA and bin6.fa_assembly.RAST.CDS.105) or (bin6.fa_assembly.RAST.CDS.104_mRNA and bin6.fa_assembly.RAST.CDS.1386_mRNA and bin6.fa_assembly.RAST.CDS.310 and bin6.fa_assembly.RAST.CDS.310_mRNA and bin6.fa_assembly.RAST.CDS.104 and bin6.fa_assembly.RAST.CDS.1386) | -
rxn01345_c0: Sedoheptulose 1,7-bisphosphate 1-phosphohydrolase | H2O + Sedoheptulose 1,7-bisphosphate -> Phosphate + Sedoheptulose7-phosphate | cytosol | 3.1.3.37, 3.1.3.11 | - | -